A KEGG organism pathway
Organism: Campylobacter lari subsp. concheus LMG 11760 (Prokaryotes > Bacteria > Campylobacterota > Campylobacter)
The steps and any description are KEGG's general ones. This genome's genes are matched to them by orthology.
Only part of this genome's gene assignments is listed here.

Genes:
CONCH_0747: aspartate racemase [K01779; EC 5.1.1.13]

The pathway described above: Nonribosomal peptide structures - Campylobacter lari subsp. concheus LMG 11760
KEGG pathway cll01054
Class: Metabolism > Metabolism of terpenoids and polyketides
